Porphyrin and chlorophyll metabolism in Campylobacter concisus
Subsystem of 199.901 (emmamglass/PATHGENN), a genome-scale metabolic model of Campylobacter concisus. It holds 11 reactions and 16 genes.
The model file names no subsystems; reactions are grouped by the subsystem or pathway that their identifiers have in BiGG, VMH, KEGG or MetaCyc, so a group may be only a fragment of its pathway.
Identifiers like dvn:HQ394_03735 are KEGG genes, often of other species, which seem to stand in for this genome's matching genes.

- Adenosyl cobyrinate diamide + 4 H2O + 4 ATP + 4 L-Glutamine <-> Adenosylcobyric acid + 4 ADP + 4 Phosphate + 4 L-Glutamate + 4 H+ in the cytosol. adenosylcobyric acid synthase (glutamine-hydrolysing) (EC 6.3.5.10), encoded by dvn:HQ394_03735.
- Cobalt-precorrin 5B + S-Adenosyl-L-methionine <-> Cobalt-precorrin 6 + S-Adenosyl-homocysteine + H+ in the cytosol. S-Adenosyl-L-Methionine:Cobalt-Precorrin-5B (C1)-Methyltransferase (EC 2.1.1.195), encoded by pth:PTH_0951 or fpr:FP2_02770 or fpa:FPR_29210.
- L-Glutamate1-semialdehyde <-> 5-Aminolevulinate in the cytosol. (S)-4-Amino-5-oxopentanoate 4,5-aminomutase (EC 5.4.3.8), encoded by cco:CCC13826_0834 or tdn:Suden_0601.
- 2 5-Aminolevulinate -> 2 H2O + H+ + Porphobilinogen in the cytosol. 5-Aminolevulinate hydro-lyase(adding 5-aminolevulinate and (EC 4.2.1.24), encoded by cco:CCC13826_0884.
- 4 Porphobilinogen + H2O -> 4 NH3 + Hydroxymethylbilane in the cytosol. (4-[2-carboxyethyl]-3-[carboxymethyl]pyrrol-2-yl)methyltransferase (hydrolysing) (EC 2.5.1.61, 4.3.1.8), encoded by cco:CCC13826_1048.
- Hydroxymethylbilane <-> H2O + UroporphyrinogenIII in the cytosol. Hydroxymethylbilane hydro-lyase(cyclizing) (EC 4.2.1.75), encoded by cco:CCC13826_0493 or ial:IALB_0540.
- UroporphyrinogenIII + 4 H+ -> 4 CO2 + CoproporphyrinogenIII in the cytosol. Uroporphyrinogen Iii Decarboxylase (EC 4.1.1.37), encoded by cco:CCC13826_1013.
- 2 S-Adenosyl-L-methionine + CoproporphyrinogenIII <-> 2 CO2 + 2 L-Methionine + ProtoporphyrinogenIX + 2 5'-Deoxyadenosine in the cytosol. Coproporphyrinogen-Iii:S-Adenosyl-L-Methionine Oxidoreductase(Decarboxylating) (EC 1.3.98.3, 1.3.99.22), encoded by ccoh:SAMEA4530647_0698 or cco:CCC13826_2011 or cco:CCC13826_0887.
- Protoporphyrin + Fe2+ <-> Heme + 2 H+ in the cytosol. FCLT (EC 4.99.1.1), encoded by cco:CCC13826_0053.
- Co2+ + Sirohydrochlorin <-> Cobalt-precorrin 2 + 2 H+ in the cytosol. Anaerobic Cobalt Chelatase (EC 4.99.1.3), encoded by kal:KALB_1452.
- UroporphyrinogenI + 4 H+ -> CoproporphyrinogenI + 4 CO2 in the cytosol. RXN-10642 (EC 4.1.1.37), encoded by cco:CCC13826_1013.

Genes: cco:CCC13826_1048, ccoh:SAMEA4530647_0698, cco:CCC13826_2011, cco:CCC13826_0887, dvn:HQ394_03735, pth:PTH_0951, fpr:FP2_02770, fpa:FPR_29210, cco:CCC13826_0884, cco:CCC13826_0834, tdn:Suden_0601, cco:CCC13826_0053, kal:KALB_1452, cco:CCC13826_1013, cco:CCC13826_0493, ial:IALB_0540